One subsystem of AGORA2 Carnobacterium maltaricum DSM 20342, a genome-scale metabolic model of Carnobacterium maltaricum DSM 20342, version 2.01: 8 reactions and 12 genes.
Reactions are grouped by the subsystem they have in other AGORA2 strains.

- 1-deoxy-D-xylulose 5-phosphate + H+ + NADPH <=> 2-C-methyl-D-erythritol 4-phosphate + NADP+ in the cytoplasm. 1-deoxy-D-xylulose reductoisomerase, reversible (EC 1.1.1.267), encoded by BR77_RS02005.
- 2-C-methyl-D-erythritol 4-phosphate + CTP + H+ => 4-(cytidine 5-diphospho)-2-C-methyl-D-erythritol + Diphosphate in the cytoplasm. 2-C-methyl-D-erythritol 4-phosphate cytidylyltransferase (EC 2.7.7.60), encoded by BR77_RS14580 or BR77_RS11580 or BR77_RS18690 or BR77_RS18725 or BR77_RS18660 or BR77_RS18705.
- 4-(cytidine 5-diphospho)-2-C-methyl-D-erythritol + ATP => 2-phospho-4-(cytidine 5-diphospho)-2-C-methyl-D-erythritol + ADP + H+ in the cytoplasm. 4-(cytidine 5-diphospho)-2-C-methyl-D-erythritol kinase (EC 2.7.1.148), encoded by BR77_RS09180.
- 2-phospho-4-(cytidine 5-diphospho)-2-C-methyl-D-erythritol => 2-C-methyl-D-erythritol 2,4-cyclodiphosphate + CMP in the cytoplasm. 2-C-methyl-D-erythritol 2,4-cyclodiphosphate synthase (EC 4.6.1.12), encoded by BR77_RS11585.
- 2-trans,6-trans,10-trans-geranylgeranyl diphosphate(3-) + Isopentenyl diphosphate => all-trans-Pentaprenyl diphosphate + Diphosphate in the cytoplasm. geranylgeranyltranstransferase (EC 2.5.1.81), encoded by BR77_RS06830 or BR77_RS11635 or BR77_RS11640.
- Isopentenyl diphosphate + all-trans-Pentaprenyl diphosphate => all-trans-Hexaprenyl diphosphate + Diphosphate in the cytoplasm. trans-pentaprenyltranstransferase (EC 2.5.1.90), encoded by BR77_RS06830 or BR77_RS11635 or BR77_RS11640.
- all-trans-Hexaprenyl diphosphate + Isopentenyl diphosphate => all-trans-Heptaprenyl diphosphate + Diphosphate in the cytoplasm. trans-hexaprenyltranstransferase (EC 2.5.1.30), encoded by (BR77_RS11635 or BR77_RS06830) and BR77_RS11640.
- all-trans-Heptaprenyl diphosphate + Isopentenyl diphosphate => all-trans-Octaprenyl diphosphate + Diphosphate in the cytoplasm. all-trans-Heptaprenyltransferase (EC 2.5.1.90), no gene assigned.

Subsystem: Terpenoid backbone biosynthesis